CC (cumbof/muODE): L-valine degradation II
Organism: an organism or community that the file does not name
24 reactions and 6 genes.

1. Ethanol:NAD+ oxidoreductase, EC 1.1.1.1
   NAD + Ethanol <-> H+ + NADH + Acetaldehyde  (cytosol)
   Genes: CP102277_1_1057 or CP102277_1_1377 or CP102277_1_2149
   KEGG R00754; MetaNetX MNXR95725

2. Glycerol:NAD+ oxidoreductase, EC 1.1.1.21
   NAD + Glycerol <-> H+ + NADH + D-Glyceraldehyde  (cytosol)
   Genes: CP102277_1_1057 or CP102277_1_1377 or CP102277_1_2033 or CP102277_1_2149 or CP102277_1_2220
   KEGG R01036; MetaNetX MNXR95709

3. L-Leucine:2-oxoglutarate aminotransferase, EC 2.6.1.42
   2-Oxoglutarate + L-Leucine <-> L-Glutamate + 4MOP  (cytosol)
   Genes: CP102277_1_1044
   KEGG R01090; MetaNetX MNXR96229

4. L-Valine:2-oxoglutarate aminotransferase, EC 2.6.1.42
   2-Oxoglutarate + L-Valine <-> L-Glutamate + 3-Methyl-2-oxobutanoate  (cytosol)
   Genes: CP102277_1_1044
   KEGG R01214; MetaNetX MNXR96230

5. L-Isoleucine:2-oxoglutarate aminotransferase, EC 2.6.1.42
   2-Oxoglutarate + L-Isoleucine <-> L-Glutamate + 3MOP  (cytosol)
   Genes: CP102277_1_1044
   KEGG R02199; MetaNetX MNXR96228

6. (3S)-3-Methyl-2-oxopentanoate carboxy-lyase, EC 4.1.1.72
   H+ + 3MOP -> CO2 + 2-Methylbutanal  (cytosol)
   KEGG R03894; MetaNetX MNXR94925

7. Retinol:NAD+ oxidoreductase, EC 1.1.1.1
   NAD + Retinol <-> H+ + NADH + Retinal  (cytosol)
   Genes: CP102277_1_1057 or CP102277_1_1377 or CP102277_1_2149
   KEGG R02124; MetaNetX MNXR103439

8. (R)-Mevalonate:NAD+ oxidoreductase, EC 1.1.1.1
   NADH + Mevaldate -> NAD + Mevalonic acid  (cytosol)
   Genes: CP102277_1_1057 or CP102277_1_1377 or CP102277_1_2149
   KEGG R02246; MetaNetX MNXR107403

9. Propane-1,3-diol:NAD+ 1-oxidoreductase, EC 1.1.1.1
   H+ + NADH + Propanal <-> NAD + Optal  (cytosol)
   Genes: CP102277_1_1057 or CP102277_1_1377 or CP102277_1_2149
   KEGG R02377; MetaNetX MNXR95727

10. Phenylethylalcohol:NAD+ oxidoreductase, EC 1.1.1.1
   NAD + 2-phenylethanol <-> H+ + NADH + alpha-Tolualdehyde  (cytosol)
   Genes: CP102277_1_1057 or CP102277_1_1377 or CP102277_1_2149
   KEGG R02611; MetaNetX MNXR95722

11. 4-Hydroxyphenylethanol:NAD+ oxidoreductase, EC 1.1.1.1
   NAD + Tyrosol <-> H+ + NADH + 4-Hydroxyphenylacetaldehyde  (cytosol)
   Genes: CP102277_1_1057 or CP102277_1_1377 or CP102277_1_2149
   KEGG R04304; MetaNetX MNXR108795

12. rxn03282, EC 1.1.1.1
   NAD + 5beta-Cholestane-3alpha,7alpha,26-triol <-> H+ + NADH + 3alpha,7alpha-Dihydroxy-5beta-cholestan-26-al  (cytosol)
   Genes: CP102277_1_1057 or CP102277_1_1377 or CP102277_1_2149
   KEGG R04805; MetaNetX MNXR109129

13. 3,4-Dihydroxyphenylethyleneglycol:NAD+ oxidoreductase, EC 1.1.1.1
   NAD + 3,4-Dihydroxyphenylethyleneglycol <-> H+ + NADH + 3,4-Dihydroxymandelaldehyde  (cytosol)
   Genes: CP102277_1_1057 or CP102277_1_1377 or CP102277_1_2149
   KEGG R04880; MetaNetX MNXR94833

14. 3-Methylbutanol:NAD(P) oxidoreductase, EC 1.1.1.1
   NAD + Isoamyl alcohol <-> H+ + NADH + 3-Methylbutanal  (cytosol)
   Genes: CP102277_1_1057 or CP102277_1_1377 or CP102277_1_2149
   MetaNetX MNXR95720

15. 1-hydroxymethylnaphthalene:NAD+ oxidoreductase, EC 1.1.1.1
   NAD + 1-Naphthalenemethanol <-> H+ + NADH + 1-Naphthaldehyde  (cytosol)
   Genes: CP102277_1_1057 or CP102277_1_1377 or CP102277_1_2149
   KEGG R06917; MetaNetX MNXR110642

16. (2-naphthyl)methanol:NAD+ oxidoreductase, EC 1.1.1.1
   NAD + (2-Naphthyl)methanol <-> H+ + NADH + 2-Naphthaldehyde  (cytosol)
   Genes: CP102277_1_1057 or CP102277_1_1377 or CP102277_1_2149
   KEGG R06927; MetaNetX MNXR110652

17. Trichloroethanol:NAD+ oxidoreductase, EC 1.1.1.1
   H+ + NADH + Chloral hydrate -> H2O + NAD + Trichloroethanol  (cytosol)
   Genes: CP102277_1_1057 or CP102277_1_1377 or CP102277_1_2149
   KEGG R07105; MetaNetX MNXR110813

18. alcophosphamide:NAD+ oxidoreductase, EC 1.1.1.1
   H+ + NADH + Aldophosphamide <-> NAD + Alcophosphamide  (cytosol)
   Genes: CP102277_1_1057 or CP102277_1_1377 or CP102277_1_2149
   KEGG R08281; MetaNetX MNXR111836

19. 2-phenyl-1,3-propanediol monocarbamate:NAD+ oxidoreductase, EC 1.1.1.1
   NAD + 2-Phenyl-1,3-propanediol monocarbamate <-> H+ + NADH + 3-Carbamoyl-2-phenylpropionaldehyde  (cytosol)
   Genes: CP102277_1_1057 or CP102277_1_1377 or CP102277_1_2149
   KEGG R08306; MetaNetX MNXR111858

20. 4-hydroxy-5-phenyltetrahydro-1,3-oxazin-2-one:NAD+ oxidoreductase, EC 1.1.1.1
   NAD + 4-Hydroxy-5-phenyltetrahydro-1,3-oxazin-2-one <-> H+ + NADH + 5-Phenyl-1,3-oxazinane-2,4-dione  (cytosol)
   Genes: CP102277_1_1057 or CP102277_1_1377 or CP102277_1_2149
   KEGG R08310; MetaNetX MNXR111862

21. 3-Methyl-2-oxobutanoate decarboxylase, EC 4.1.1.72
   CO2 + 2-methylpropanal -> H+ + 3-Methyl-2-oxobutanoate  (cytosol)
   MetaNetX MNXR94922

22. aldehyde dehydrogenase (isobutyl alcohol, NAD), EC 1.1.1.1
   H+ + NADH + 2-methylpropanal -> NAD + Isobutyl alcohol  (cytosol)
   Genes: CP102277_1_1057 or CP102277_1_1377 or CP102277_1_2149
   MetaNetX MNXR95718

23. trans-3-Chloro-2-propene-1-ol:NAD+ oxidoreductase, EC 1.1.1.1
   NAD + trans-3-Chloro-2-propene-1-ol <-> H+ + NADH + 3-Chloroallyl aldehyde  (cytosol)
   Genes: CP102277_1_1057 or CP102277_1_1377 or CP102277_1_2149
   KEGG R05233; MetaNetX MNXR109409

24. cis-3-Chloro-2-propene-1-ol:NAD+ oxidoreductase, EC 1.1.1.1
   NAD + cis-3-Chloro-2-propene-1-ol <-> H+ + NADH + cis-3-Chloroallyl aldehyde  (cytosol)
   Genes: CP102277_1_1057 or CP102277_1_1377 or CP102277_1_2149
   KEGG R05234; MetaNetX MNXR109410

Genes: CP102277_1_1057, CP102277_1_1377, CP102277_1_2149, CP102277_1_2033, CP102277_1_2220, CP102277_1_1044